One subsystem of SRR9205634.asm1 (Gibbons-Lab/2021_microbiome_course_data), a genome-scale metabolic model of an organism or community that the file does not name: 4 reactions and 3 genes.
The model file names no subsystems; reactions are grouped by the subsystem or pathway that their identifiers have in BiGG, VMH, KEGG or MetaCyc, so a group may be only a fragment of its pathway.

1. Geranylgeranyltranstransferase, EC 2.5.1.81
   Geranylgeranyl diphosphate + Isopentenyl diphosphate → All trans Pentaprenyl diphosphate + Diphosphate  (cytosol)
   Genes: k141_32_117 or k141_46_159

2. Trans pentaprenyltranstransferase, EC 2.5.1.-
   Isopentenyl diphosphate + All trans Pentaprenyl diphosphate → All trans Hexaprenyl diphosphate + Diphosphate  (cytosol)
   Genes: k141_46_159

3. MECDPDH4E
   2-C-methyl-D-erythritol 2,4-cyclodiphosphate + Reduced ferredoxin + H+ ⇌ Oxidized ferredoxin + 1-hydroxy-2-methyl-2-(E)-butenyl 4-diphosphate + H2O  (cytosol)
   Genes: k141_32_126

4. 2C-methyl-D-erythritol 2,4 cyclodiphosphate dehydratase
   2-C-methyl-D-erythritol 2,4-cyclodiphosphate + NADPH → 1-hydroxy-2-methyl-2-(E)-butenyl 4-diphosphate + H2O + NADP+  (cytosol)
   Genes: k141_32_126

Genes: k141_32_117, k141_46_159, k141_32_126

Subsystem: Terpenoid backbone biosynthesis